superpathway of chorismate metabolism in Limosilactobacillus fermentum
Subsystem of Lactobacillus fermentum strain 279 (Tjmoutinho/Lactobacillus), a genome-scale metabolic model of Limosilactobacillus fermentum. It holds 3 reactions and 1 gene.
The model file names no subsystems; reactions are grouped by the subsystem or pathway that their identifiers have in BiGG, VMH, KEGG or MetaCyc, so a group may be only a fragment of its pathway.

- H2O + GTP → Formate + H+ + 7,8-Dihydroneopterin 3'-triphosphate in the cytosol. GTP 7,8-8,9-dihydrolase (EC 3.5.4.16), encoded by 1613_._165_._peg_._598.
- 1-4-Dihydroxy-2-naphthoate + Farnesylfarnesylgeraniol → CO2 + PPi + 2-Demethylmenaquinol 8 in the cytosol. 1,4-dihydroxy-2-naphthoate octaprenyltransferase (EC 2.5.1.74), no gene assigned.
- S-Adenosyl-L-methionine + 2-Demethylmenaquinol 8 → S-Adenosyl-homocysteine + H+ + Menaquinol 8 in the cytosol. S-adenosylmethione:2-demthylmenaquinole methyltransferase (menaquinone 8) (EC 2.1.1.163), no gene assigned.